Nicotinate and nicotinamide metabolism - Paenibacillus sp. PK1-4R
KEGG pathway papk00760
Organism: Paenibacillus sp. PK1-4R
The steps and any description are KEGG's general ones. This genome's genes are matched to them by orthology.
Only part of this genome's gene assignments is listed here.
Class: Metabolism > Metabolism of cofactors and vitamins

## Reactions
- Iminoaspartate => Quinolinate. Quinolinate + 2 H2O + Orthophosphate <=> Iminoaspartate + Glycerone phosphate (R04292, EC 2.5.1.72). Catalysed by quinolinate synthase: nadA (QNO02_00310).
